Starch and sucrose metabolism - Borreliella afzelii HLJ01
KEGG pathway bafh00500
Organism: Borreliella afzelii HLJ01 (Prokaryotes > Bacteria > Spirochaetota > Borreliella)
Derived from the reference map by orthology, which does not show that the pathway is active here.
Class: Metabolism > Carbohydrate metabolism

Reactions:
- D-Glucose 1-phosphate => UDP-glucose. UTP + D-Glucose 1-phosphate <=> Diphosphate + UDP-glucose (R00289, EC 2.7.7.9). Catalysed by UTP--glucose-1-phosphate uridylyltransferase: gtaB (BafHLJ01_0220), BafHLJ01_0003.
- Starch => D-Glucose 1-phosphate. Starch + Orthophosphate <=> Amylose + D-Glucose 1-phosphate (R02111, EC 2.4.1.1). Catalysed by 4-alpha-glucanotransferase: malQ (BafHLJ01_0170).
- D-Glucose 6-phosphate <=> D-Fructose 6-phosphate (R00771, EC 5.3.1.9). Catalysed by glucose-6-phosphate isomerase: pgi (BafHLJ01_0801).
- alpha,alpha-Trehalose => alpha,alpha'-Trehalose 6-phosphate. alpha,alpha-Trehalose + Protein N(pi)-phospho-L-histidine <=> alpha,alpha'-Trehalose 6-phosphate + Protein histidine (R02780, EC 2.7.1.201). Catalysed by sugar PTS system EIIA component: crr (BafHLJ01_0611).
- Maltose => Maltose 6'-phosphate. Protein N(pi)-phospho-L-histidine + Maltose <=> Protein histidine + Maltose 6'-phosphate (R04111, EC 2.7.1.208). Catalysed by sugar PTS system EIIA component: crr; maltose/glucose PTS system EIICB component: ptsG (BafHLJ01_0712), malX-1 (BafHLJ01_0121).
- Maltose => D-Glucose + Amylose. Amylose + n D-Glucose <=> n Maltose (R05196, EC 2.4.1.25). Catalysed by 4-alpha-glucanotransferase: malQ.
